Riboflavin metabolism in Arcobacter nitrofigilis DSM 7299
Subsystem of KBase model GCF_000092245.1, a genome-scale metabolic model of Arcobacter nitrofigilis DSM 7299. It holds 9 reactions and 8 genes.
The model file names no subsystems; reactions are grouped by the subsystem or pathway that their identifiers have in BiGG, VMH, KEGG or MetaCyc, so a group may be only a fragment of its pathway.

1. D-ribulose 5-phosphate formate-lyase (L-3,4-dihydroxybutan-2-one 4-phosphate-forming) (rxn05040_c0), EC 4.1.99.12
   D-Ribulose5-phosphate => Formate + H+ + 3-4-dihydroxy-2-butanone4-phosphate  (cytosol)
   Genes: ARNIT_RS08345 and ARNIT_RS08520 and ARNIT_RS13675 and ARNIT_RS05210

2. 5-amino-6-(D-ribitylamino)uracil butanedionetransferase (rxn03080_c0), EC 2.5.1.78
   4--1-D-Ribitylamino-5-aminouracil + 3-4-dihydroxy-2-butanone4-phosphate <=> 2 H2O + Phosphate + H+ + 6-7-Dimethyl-8--1-D-ribityllumazine  (cytosol)
   Genes: ARNIT_RS11395

3. 6,7-Dimethyl-8-(1-D-ribityl)lumazine:6,7-dimethyl-8-(1-D-ribityl)lumazine 2,3-butanediyltransferase (rxn00048_c0), EC 2.5.1.9
   H+ + 2 6-7-Dimethyl-8--1-D-ribityllumazine => Riboflavin + 4--1-D-Ribitylamino-5-aminouracil  (cytosol)
   Genes: ARNIT_RS15145

4. ATP:riboflavin 5'-phosphotransferase (rxn00392_c0), EC 2.7.1.26
   ATP + Riboflavin <=> ADP + FMN + H+  (cytosol)
   Genes: ARNIT_RS11465

5. ATP:FMN adenylyltransferase (rxn00122_c0), EC 2.7.7.2
   ATP + FMN => PPi + FAD  (cytosol)
   Genes: ARNIT_RS11465

6. GTP 7,8-8,9-dihydrolase (diphosphate-forming) (rxn00300_c0), EC 3.5.4.25
   3 H2O + GTP => PPi + Formate + 3 H+ + 2,5-Diamino-6-(5'-phosphoribosylamino)-4-pyrimidineone  (cytosol)
   Genes: ARNIT_RS08345 and ARNIT_RS08520 and ARNIT_RS05210

7. 2,5-Diamino-6-hydroxy-4-(5-phosphoribosylamino)-pyrimidine 2-aminohydrolase (rxn02475_c0), EC 3.5.4.26
   H2O + H+ + 2,5-Diamino-6-(5'-phosphoribosylamino)-4-pyrimidineone => NH3 + 5-Amino-6--5-phosphoribosylaminouracil  (cytosol)
   Genes: ARNIT_RS02430

8. 5-amino-6-(5-phosphoribitylamino)uracil:NADP+ 1'-oxidoreductase (rxn02474_c0), EC 1.1.1.193
   NADP + 5-Amino-6--5-phosphoribitylaminouracil <=> NADPH + H+ + 5-Amino-6--5-phosphoribosylaminouracil  (cytosol)
   Genes: ARNIT_RS02430

9. pyrimidine phosphatase (rxn05039_c0), EC 3.1.3.-, 3.1.3.104
   H2O + 5-Amino-6--5-phosphoribitylaminouracil => Phosphate + 4--1-D-Ribitylamino-5-aminouracil  (cytosol)